One subsystem of AGORA 1.03 Bifidobacterium animalis lactis BB-12, a genome-scale metabolic model of Bifidobacterium animalis lactis BB-12: 6 reactions and 9 genes.

reaction | equation | compartment | EC | gene rule | PMID
b-galactosidase | H2O + Lactose -> D-Galactose + D-glucose | cytosol | 3.2.1.108, 3.2.1.23 | 552531.5.peg.990 or 552531.5.peg.383 or 552531.5.peg.982 or 552531.5.peg.544 or 552531.5.peg.772 | -
Galactokinase | ATP + D-Galactose -> ADP + (2R,3R,4S,5R,6R)-3,4,5-trihydroxy-6-(hydroxymethyl)oxan-2-yl phosphate + H+ | cytosol | - | 552531.5.peg.226 | -
Galactose-1-Phosphate Uridylyltransferase | (2R,3R,4S,5R,6R)-3,4,5-trihydroxy-6-(hydroxymethyl)oxan-2-yl phosphate + H+ + UTP <-> Diphosphate + UDP-D-galactose(2-) | cytosol | 2.7.7.10, 2.7.7.64 | 552531.5.peg.227 | -
UDPglucose 4-Epimerase | UDPglucose <-> UDP-D-galactose(2-) | cytosol | 5.1.3.2 | 552531.5.peg.966 | -
UDPglucose-Hexose-1-Phosphate Uridylyltransferase | (2R,3R,4S,5R,6R)-3,4,5-trihydroxy-6-(hydroxymethyl)oxan-2-yl phosphate + UDPglucose <-> D-Glucose 1-phosphate + UDP-D-galactose(2-) | cytosol | 2.7.7.12 | - | -
UTP-Glucose-1-Phosphate Uridylyltransferase | D-Glucose 1-phosphate + H+ + UTP <-> Diphosphate + UDPglucose | cytosol | - | 552531.5.peg.1312 | -

Subsystem: Galactose metabolism